Model Exported from COBRA Toolbox (emilpaulitz/PCM): photorespiration
Organism: an organism or community that the file does not name
8 reactions and 16 genes.

- NAD+ + Malate <=> NADH + Oxaloacetate + H+, proton in the chloroplast. (S)-malate:NAD+ oxidoreductase (EC 1.1.1.37), encoded by LOC115723265.
- NAD+ + (R)-N6-dihydrolipoyl-L-lysyl-(protein) <=> NADH + H+, proton + (R)-N6-lipoyl-L-lysyl-[protein] in the chloroplast. dihydrolipoylprotein:NAD+ oxidoreductase (EC 1.8.1.4), encoded by (lcl_NC_044371.1_prot_XP_030491635.1_4560 or lcl_NC_044371.1_prot_XP_030491636.1_4561) and (lcl_NC_044376.1_prot_XP_030507597.1_2638 or lcl_NC_044376.1_prot_XP_030507598.1_2639 or lcl_NC_044376.1_prot_XP_030508755.1_522) and At2g35370 and lcl_NC_044370.1_prot_XP_030490783.1_1875.
- H2O, water + Glycine + 5,10-Methylenetetrahydrofolate <=> Serine + 5,6,7,8-Tetrahydrofolate in the chloroplast. 5,10-Methylenetetrahydrofolate:glycine hydroxymethyltransferase (EC 2.1.2.1), encoded by LOC115697435.
- Glycerate [chloroplast] <=> D-glycerate [cytosol] + photorespiration exchange constraint [chloroplast]. glycerate transporter, no gene assigned.
- Glycolate [chloroplast] <=> Glycolate [cytosol] + photorespiration exchange constraint [chloroplast]. glycolate transporter, no gene assigned.
- Adenosine 5-triphosphate + Glycerate => Adenosine 5-diphosphate + H+, proton + 3-Phosphoglycerate in the chloroplast. GCEA kinase (EC 2.7.1.31), no gene assigned. KEGG R01514.
- O2, oxygen + Ribulose 1,5-bisphosphate + 3 rubisco carboxylation/oxygenation constraint => 2 H+, proton + 3-Phosphoglycerate + 2-Phosphoglycolate in the chloroplast. RuBisCO (EC 4.1.1.39), encoded by (rbcL_ribulose_1 and At1g67090) or (rbcL_ribulose_1 and At5g38410) or (rbcL_ribulose_1 and At5g38420) or (rbcL_ribulose_1 and At5g38430). KEGG R03140.
- H2O, water + 2-Phosphoglycolate => Orthophosphate + Glycolate in the chloroplast. 2-phosphoglycolate phosphohydrolase (EC 3.1.3.18), encoded by LOC115719042 or lcl_NC_044375.1_prot_XP_030503786.1_1053.

Genes: LOC115723265, LOC115697435, LOC115719042, lcl_NC_044375.1_prot_XP_030503786.1_1053, lcl_NC_044371.1_prot_XP_030491635.1_4560, lcl_NC_044371.1_prot_XP_030491636.1_4561, lcl_NC_044376.1_prot_XP_030507597.1_2638, lcl_NC_044376.1_prot_XP_030507598.1_2639, lcl_NC_044376.1_prot_XP_030508755.1_522, At2g35370, lcl_NC_044370.1_prot_XP_030490783.1_1875, rbcL_ribulose_1, At1g67090, At5g38410, At5g38420, At5g38430